Pathway: Penicillin and cephalosporin biosynthesis - Burkholderia plantarii PG1
KEGG pathway bgp00311
Organism: Burkholderia plantarii PG1 (Prokaryotes > Bacteria > Betaproteobacteria > Burkholderia)
Projected from a reference pathway through KEGG orthologs, so not all of it need apply to this organism.
Class: Metabolism > Biosynthesis of other secondary metabolites

Penicillins (Penams) and cephalosporins (cephems) are beta-lactam antibiotics containing 6-aminopenicillanate (6-APA) and 7-aminocephalosporanate (7-ACA) nuclei, respectively. 6-APA and 7-ACA are key intermediates for a variety of semisynthetic penicillin and cephalosporin derivatives. Penicillins are produced only by fungi, while cephalosporins (including cephamycins) are produced by fungi and bacteria. Both antibiotics are synthesized from L-2-aminoadipate, L-cysteine and L-valine through a common pathway. It starts with the condensation of these three amino acids by the non-ribosomal peptide synthetase to form the tripeptide delta-(L-2-aminoadipyl)-L-cysteinyl-D-valine (ACV). The linear ACV tripeptide is then converted to bicyclic isopenicillin N by isopenicillin N synthase, in which the beta-lactam ring is formed. Isopenicillin N is the branch point of penicillin and cephalosporin pathways.

## Reactions
  Penicillin => 6-Aminopenicillanate. Penicillin + H2O <=> Carboxylate + 6-Aminopenicillanate (R02170, EC 3.5.1.11). Catalysed by penicillin G amidase: quiP (BGL_1c14430), BGL_2c27120.
  Penicillin => Penicilloic acid. Penicillin + H2O <=> Penicilloic acid (R06363, EC 3.5.2.6). Catalysed by beta-lactamase class A: BGL_2c10720.
